Alanine, aspartate and glutamate metabolism in Neisseria elongata
Subsystem of 495.31 (emmamglass/PATHGENN), a genome-scale metabolic model of Neisseria elongata. It holds 20 reactions and 21 genes.
The model file names no subsystems; reactions are grouped by the subsystem or pathway that their identifiers have in BiGG, VMH, KEGG or MetaCyc, so a group may be only a fragment of its pathway.
Identifiers like hgn:E6W36_08880 are KEGG genes, often of other species, which seem to stand in for this genome's matching genes.

reaction | equation | compartment | EC | gene rule | PMID
rxn24177_c: 2-Oxosuccinamate amidohydrolase | 2-Oxosuccinamate + H2O <-> Oxaloacetate + NH3 | cytosol | 3.5.1.-, 3.5.1.3 | hgn:E6W36_08880 | -
rxn30355_c: 2-oxoglutarate-glutamate aminotransferase | 2-Oxoglutarate + L-Aspartate <-> L-Glutamate + Oxaloacetate | cytosol | 2.6.1.1 | nel:NELON_08240 or pmut:DPM13_18890 | -
rxn38029_c: ALT | 2-Oxoglutarate + L-Alanine <-> Pyruvate + L-Glutamate | cytosol | 2.6.1.2 | nei:BG910_00260 or nel:NELON_07820 | -
rxn32557_c: Alanine--Glyoxylate Aminotransferase | L-Alanine + Glyoxalate <-> Pyruvate + Glycine | cytosol | 2.6.1.44 | ajs:Ajs_0422 | -
rxn24212_c: 4-Aminobutyrate Transaminase (Pyruvate Dependent) | Pyruvate + GABA -> L-Alanine + 4-Oxobutanoate | cytosol | 2.6.1.-, 2.6.1.19, 2.6.1.96 | - | -
rxn32195_c: Succinate-Semialdehyde Dehydrogenase (Nad(P)+) | 4-Oxobutanoate + H2O + NADP <-> NADPH + Succinate + 2 H+ | cytosol | 1.2.1.16, 1.2.1.79 | nel:NELON_04260 or nel:NELON_04485 | -
rxn31894_c: Succinate-semialdehyde dehydrogenase | H2O + NAD + 4-Oxobutanoate <-> NADH + Succinate + 2 H+ | cytosol | 1.2.1.16, 1.2.1.24 | nel:NELON_04260 or nel:NELON_04485 | -
rxn27887_c: Glutamate Dehydrogenase 2 | H2O + NADP + L-Glutamate <-> NADPH + NH3 + 2-Oxoglutarate + H+ | cytosol | 1.4.1.3, 1.4.1.4 | nel:NELON_06815 | -
rxn31885_c: 2-Oxoglutaramate amidohydrolase | 2-Oxoglutaramate + H2O <-> NH3 + 2-Oxoglutarate | cytosol | 3.5.1.-, 3.5.1.111, 3.5.1.3 | hgn:E6W36_08880 | -
rxn19836_c: Glutamate-Ammonia Ligase | ATP + NH3 + L-Glutamate -> ADP + Phosphate + L-Glutamine + H+ | cytosol | 6.3.1.2 | nel:NELON_10145 | -
rxn30680_c: GLUN | H2O + L-Glutamine -> NH3 + L-Glutamate | cytosol | 3.5.1.2, 3.5.1.38, 6.3.5.4 | nel:NELON_02575 or nmj:NM96_08635 or haxi:HAALTHF_04080n | -
rxn33563_c: (S)-1-Pyrroline-5-Carboxylate:Nadp+ Oxidoreductase | 2 H2O + NADP + 1-Pyrroline-5-carboxylate <-> NADPH + L-Glutamate + H+ | cytosol | 1.5.1.12 | nel:NELON_08805 | -
rxn32901_c: 1-Pyrroline-5-Carboxylate Dehydrogenase | 2 H2O + NAD + 1-Pyrroline-5-carboxylate <-> NADH + L-Glutamate + H+ | cytosol | 1.5.1.12 | nel:NELON_08805 | -
rxn32371_c: Glucosamine--Fructose-6-Phosphate Aminotransferase (Isomerizing) | L-Glutamine + D-fructose-6-phosphate <-> D-Glucosamine phosphate + L-Glutamate | cytosol | 2.6.1.16 | nel:NELON_02385 | -
rxn30618_c: ASNN | L-Asparagine + H2O -> NH3 + L-Aspartate | cytosol | 3.5.1.1, 3.5.1.38 | nel:NELON_07280 | -
rxn00347_c: L-Aspartate ammonia-lyase | L-Aspartate <-> NH3 + Fumarate | cytosol | 3.5.1.38, 4.3.1.1 | nel:NELON_04710 | -
rxn27716_c: 2-(Nomega-L-arginino)succinate arginine-lyase (fumarate-forming) | L-Argininosuccinate <-> L-Arginine + Fumarate | cytosol | 4.3.2.1 | nel:NELON_05580 | -
rxn32053_c: L-ASPARTATE-OXIDASE-RXN | H2O + O2 + L-Aspartate -> NH3 + H2O2 + Oxaloacetate | cytosol | 1.4.3.16, 1.4.3.2 | nek:CGZ77_01585 | -
rxn00348_c: Aspartate Racemase | L-Aspartate <-> D-Aspartate | cytosol | 5.1.1.13 | nel:NELON_05515 | -
rxn27717_c: ARGSS | ATP + L-Aspartate + Citrulline -> PPi + AMP + 2 H+ + L-Argininosuccinate | cytosol | 6.3.4.5 | nel:NELON_08780 | -

Genes: nel:NELON_02575, nmj:NM96_08635, haxi:HAALTHF_04080n, nei:BG910_00260, nel:NELON_07820, nel:NELON_06815, hgn:E6W36_08880, nel:NELON_04710, nel:NELON_10145, nel:NELON_04260, nel:NELON_04485, nek:CGZ77_01585, nel:NELON_05515, nel:NELON_08805, nel:NELON_07280, ajs:Ajs_0422, nel:NELON_05580, nel:NELON_08240, pmut:DPM13_18890, nel:NELON_08780, nel:NELON_02385